Aromatic Compound degradation in an organism or community that the file does not name
Subsystem of NT5032 (franciscozorrilla/melanie_screen_GEMs), a genome-scale metabolic model of an organism or community that the file does not name. It holds 6 reactions and 2 genes.
The model file names no subsystems; reactions are grouped by the subsystem or pathway that their identifiers have in BiGG, VMH, KEGG or MetaCyc, so a group may be only a fragment of its pathway.

1. Benzoylsuccinyl-CoA thiolase
   CoA + 4 H+ + O-Succinylbenzoyl-CoA ⇌ Succinyl-CoA + Benzoyl-CoA  (cytosol)

2. Benzaldehyde dehydrogenase, EC 1.2.1.29
   H2O + NAD+ + Benzaldehyde → 2 H+ + NADH + Benzoate  (cytosol)
   Genes: NZ_CP075979_1_2617

3. Benzoate CoA ligase, EC 6.2.1.25
   ATP + CoA + 4 H+ + Benzoate → AMP + Diphosphate + Benzoyl-CoA  (cytosol)

4. P-cresol methylhydroxylase (membrane bound, enzyme)
   H2O + P-Cresol + 2 Periplasmic cytochromes c type oxidized → 2 H+ + 4-Hydroxy-benzyl alcohol + 2 Periplasmic cytochromes c type - reduced  (periplasm)
   Genes: NZ_CP075979_1_784

5. P-cresol methylhydroxylase / 4-hydroxybenzyl alcohol dehydrogenase(membrane bound, enzyme)
   Menaquinone 8 [cytosol] + 4-Hydroxy-benzyl alcohol [periplasm] → Menaquinol 8 [cytosol] + 4-Hydroxybenzaldehyde [periplasm]
   Genes: NZ_CP075979_1_784

6. VNDH 2, EC 1.2.1.64
   H2O + NAD+ + 4-Hydroxybenzaldehyde → 4-Hydroxybenzoate + 2 H+ + NADH  (cytosol)
   Genes: NZ_CP075979_1_2617